Bacillus_thermoamylovorans (opencobra/cobratoolbox): Arginine and proline metabolism
Organism: Caldibacillus thermoamylovorans
28 reactions and 25 genes.

1. 1-Pyrroline-4-hydroxy-2-carboxylate aminohydrolase (decyclizing)
   1-Pyrroline-4-hydroxy-2-carboxylate + H2O + H+ <=> 2,5-Dioxopentanoate + Ammonium  (cytosol)
   Genes: g.239847.CDS.2482

2. N-acetylornithine carbamoyltransferase
   N(2)-acetyl-L-ornithine + Carbamoyl phosphate => N-Acetyl-L-citrulline + phosphate  (cytosol)
   Genes: g.239847.CDS.3324 or g.239847.CDS.55 or g.239847.CDS.3302

3. acetylornithine transaminase, EC 2.6.1.11
   N(2)-acetyl-L-ornithine + 2-Oxoglutarate <=> 2-acetamido-5-oxopentanoate + L-glutamate(1-)  (cytosol)
   Genes: g.239847.CDS.504

4. glutamate 5-kinase, EC 2.7.2.11
   ATP + L-glutamate(1-) => ADP + L-Glutamate 5-phosphate  (cytosol)
   Genes: g.239847.CDS.1591

5. Glutamate-5-semialdehyde dehydrogenase, reversible
   L-Glutamate 5-phosphate + H+ + NADPH <=> L-Glutamate 5-semialdehyde + NADP+ + phosphate  (cytosol)
   Genes: g.239847.CDS.1773

6. ornithine transacetylase, EC 2.3.1.35
   N(2)-acetyl-L-ornithine + L-glutamate(1-) <=> N-acetyl-L-glutamate(2-) + Ornithine  (cytosol)
   Genes: g.239847.CDS.994

7. acetylglutamate kinase, EC 2.7.2.8
   N-acetyl-L-glutamate(2-) + ATP => N-acetyl-L-gamma-glutamyl phosphate(3-) + ADP  (cytosol)
   Genes: g.239847.CDS.40 or g.239847.CDS.40

8. putative succinylornthine synthesis (hypothetical reaction)
   Ornithine + Succinate => H2O + N2-Succinyl-L-ornithine  (cytosol)

9. N-succinyl-L-ornithine transcarbamylase
   Carbamoyl phosphate + N2-Succinyl-L-ornithine => phosphate + N-succinyl-L-citrulline  (cytosol)

10. N-succinyl-L-citrulline desuccinylase (spontaneous)
   H2O + N-succinyl-L-citrulline => L-citrulline + H+ + Succinate  (cytosol)

11. ornithine cyclodeaminase, EC 4.3.1.12
   Ornithine => Ammonium + L-proline  (cytosol)
   Genes: g.239847.CDS.2868

12. L-ProlineNADP+ 5-oxidoreductase
   NADP+ + L-proline <=> 1-Pyrroline-5-carboxylate + 2 H+ + NADPH  (cytosol)
   Genes: g.239847.CDS.3483

13. L-ProlineNAD+ 5-Oxidoreductase, EC 1.5.1.2, 1.5.99.8
   NAD+ + L-proline => 1-Pyrroline-5-carboxylate + 2 H+ + NADH  (cytosol)
   Genes: g.239847.CDS.3483

14. Proline Dehydrogenase, EC 1.5.-.-, 1.5.99.8
   FAD + L-proline => 1-Pyrroline-5-carboxylate + FADH2 + H+  (cytosol)
   Genes: g.239847.CDS.3299

15. ornithine transaminase, EC 2.6.1.13
   2-Oxoglutarate + Ornithine => L-Glutamate 5-semialdehyde + L-glutamate(1-)  (cytosol)
   Genes: g.239847.CDS.2648

16. Adenosylmethionine decarboxylase
   S-Adenosyl-L-methionine + H+ <=> S-Adenosylmethioninamine + CO2  (cytosol)
   Genes: g.239847.CDS.2062

17. allophanate hydrolase, EC 3.5.1.54
   Allophanate + H2O + 3 H+ => 2 CO2 + 2 Ammonium  (cytosol)
   Genes: g.239847.CDS.3370 and g.239847.CDS.3013

18. amidase, EC 3.5.1.4
   4-Guanidinobutanamide + H2O => 4-Guanidinobutanoate + Ammonium  (cytosol)
   Genes: g.239847.CDS.3443

19. amidase, EC 3.5.1.11, 3.5.1.4
   H2O + 2-Phenylacetamide => Ammonium + phenylacetate  (cytosol)
   Genes: g.239847.CDS.3443

20. amidase, EC 3.5.1.4
   Acetamide + H2O => acetate + Ammonium  (cytosol)
   Genes: g.239847.CDS.3443

21. amidase, EC 3.5.1.4
   Acrylamide + H2O => acrylate + Ammonium  (cytosol)
   Genes: g.239847.CDS.3443

22. arginine decarboxylase, EC 4.1.1.19
   L-argininium(1+) + H+ => agmatinium(2+) + CO2  (cytosol)
   Genes: g.239847.CDS.1718

23. agmatinase, EC 3.5.3.11
   agmatinium(2+) + H2O => Putrescine + Urea  (cytosol)
   Genes: g.239847.CDS.1571

24. L-Erythro-4-Hydroxyglutamate:2-Oxoglutarate Aminotransferase, EC 2.6.1.23
   2-Oxoglutarate + erythro-4-hydroxy-L-glutamate(1-) => 4-hydroxy-2-oxoglutarate(2-) + L-glutamate(1-)  (cytosol)
   Genes: g.239847.CDS.3255 or g.239847.CDS.2937 or g.239847.CDS.2597 or g.239847.CDS.2973

25. gamma-glutamyl-gamma aminobutyric acid dehydrogenase, EC 1.2.1.-
   gamma-glutamyl-gamma-butyraldehyde + H2O + NADP+ <=> gamma-glutamyl-gamma aminobutyric acid + 2 H+ + NADPH  (cytosol)
   Genes: g.239847.CDS.1474

26. Gamma-glutamyl-gamma aminobutyric acid dehydrogenase, NAD
   gamma-glutamyl-gamma-butyraldehyde + H2O + NAD+ <=> gamma-glutamyl-gamma aminobutyric acid + 2 H+ + NADH  (cytosol)
   Genes: g.239847.CDS.1474

27. methylthioadenosine nucleosidase, EC 3.2.2.16, 3.2.2.9
   5-Methylthioadenosine + H2O => 5-Methylthio-D-ribose + Adenine  (cytosol)
   Genes: g.239847.CDS.2563 and g.239847.CDS.2563

28. Proline dehydrogenase (trans-4-Hydroxy-L-proline)
   trans-4-hydroxy-L-proline + FAD <=> L-1-Pyrroline-3-hydroxy-5-carboxylate + FADH2 + H+  (cytosol)
   Genes: g.239847.CDS.3299